Tyrosine, Tryptophan, and Phenylalanine Metabolism in an organism or community that the file does not name
Subsystem of SRR9222181.asm1 (Gibbons-Lab/2021_microbiome_course_data), a genome-scale metabolic model of an organism or community that the file does not name. It holds 20 reactions and 22 genes.
The model file names no subsystems; reactions are grouped by the subsystem or pathway that their identifiers have in BiGG, VMH, KEGG or MetaCyc, so a group may be only a fragment of its pathway.

reaction | equation | compartment | EC | gene rule | PMID
AMID2: Amidase | H2O + 2 Phenylacetamide → Ammonium + Phenylacetic acid | cytosol | 3.5.1.11, 3.5.1.4 | k141_7_55 | -
ANPRT: Anthranilate phosphoribosyltransferase | Anthranilate + 5-Phospho-alpha-D-ribose 1-diphosphate → Diphosphate + N-(5-Phospho-D-ribosyl)anthranilate | cytosol | 2.4.2.18 | - | -
PRAIi: Phosphoribosylanthranilate isomerase (irreversible) | N-(5-Phospho-D-ribosyl)anthranilate → 1-(2-Carboxyphenylamino)-1-deoxy-D-ribulose 5-phosphate | cytosol | 5.3.1.24 | k141_643_53 | -
IGPS: Indole-3-glycerol-phosphate synthase | 1-(2-Carboxyphenylamino)-1-deoxy-D-ribulose 5-phosphate + H+ → C'-(3-Indolyl)-glycerol 3-phosphate + CO2 + H2O | cytosol | 4.1.1.48 | - | -
TRPS1: Tryptophan synthase (indoleglycerol phosphate) | C'-(3-Indolyl)-glycerol 3-phosphate + L-Serine → Glyceraldehyde 3-phosphate + H2O + L-Tryptophan | cytosol | 4.2.1.20 | k141_219_24 | -
TRPS3: Tryptophan synthase (indoleglycerol phosphate) | C'-(3-Indolyl)-glycerol 3-phosphate → Glyceraldehyde 3-phosphate + Indole | cytosol | 4.1.2.8, 4.2.1.20 | k141_219_24 | -
TRPS2: Tryptophan synthase (indole) | Indole + L-Serine → H2O + L-Tryptophan | cytosol | 4.2.1.122, 4.2.1.20 | k141_219_24 | -
DDPA: 3-deoxy-D-arabino-heptulosonate 7-phosphate synthetase | D-Erythrose 4-phosphate + H2O + Phosphoenolpyruvate → 2-Dehydro-3-deoxy-D-arabino-heptonate 7-phosphate + Phosphate | cytosol | 2.5.1.54 | k141_140_27 or k141_157_95 or k141_282_35 or k141_282_62 | -
DHQS: 3-dehydroquinate synthase | 2-Dehydro-3-deoxy-D-arabino-heptonate 7-phosphate → 3-Dehydroquinate + Phosphate | cytosol | 4.2.3.4 | k141_157_92 or k141_643_84 | -
DHQTi: 3-dehydroquinate dehydratase, irreversible | 3-Dehydroquinate → 3-Dehydroshikimate + H2O | cytosol | 4.2.1.10 | k141_157_92 or k141_278_70 or k141_434_8 or k141_610_14 | -
SHK3Dr: Shikimate dehydrogenase | 3-Dehydroshikimate + H+ + NADPH ⇌ NADP+ + Shikimate | cytosol | 1.1.1.25, 1.1.1.282 | k141_157_92 or k141_278_65 | -
SHKK: Shikimate kinase | ATP + Shikimate → ADP + H+ + Shikimate 5-phosphate | cytosol | 2.7.1.71 | k141_157_92 or k141_643_84 or k141_643_85 | -
PSCVT: 3-phosphoshikimate 1-carboxyvinyltransferase | Phosphoenolpyruvate + Shikimate 5-phosphate ⇌ 5-O-(1-Carboxyvinyl)-3-phosphoshikimate + Phosphate | cytosol | 2.5.1.19 | k141_157_92 or k141_157_93 | -
CHORS: Chorismate synthase | 5-O-(1-Carboxyvinyl)-3-phosphoshikimate → Chorismate + Phosphate | cytosol | 4.2.3.5 | k141_790_4 | -
CHORM: Chorismate mutase | Chorismate → Prephenate | cytosol | 5.4.99.5 | k141_140_27 or k141_157_95 | -
PPND: Prephenate dehydrogenase | NAD+ + Prephenate → 3-(4-Hydroxyphenyl)pyruvate + CO2 + NADH | cytosol | 1.3.1.12 | k141_157_93 | -
TYRTA: Tyrosine transaminase | 2-Oxoglutarate + L-Tyrosine ⇌ 3-(4-Hydroxyphenyl)pyruvate + L-Glutamate | cytosol | 2.6.1.1, 2.6.1.5, 2.6.1.57, 2.6.1.9 | k141_157_94 or k141_434_14 or k141_483_112 or k141_643_54 or k141_722_39 | -
TYRTAi: Tyrosine transaminase  irreversible | 3-(4-Hydroxyphenyl)pyruvate + L-Glutamate → 2-Oxoglutarate + L-Tyrosine | cytosol | 2.6.1.1, 2.6.1.5, 2.6.1.57, 2.6.1.9 | k141_140_39 or k141_157_94 or k141_722_39 | -
PHETA1: Phenylalanine transaminase | 2-Oxoglutarate + L-Phenylalanine ⇌ L-Glutamate + Phenylpyruvate | cytosol | 2.6.1.1, 2.6.1.5, 2.6.1.57, 2.6.1.9 | k141_140_39 or k141_157_94 or k141_434_14 or k141_483_112 or k141_643_54 or k141_722_39 | -
PPNDH: Prephenate dehydratase | H+ + Prephenate → CO2 + H2O + Phenylpyruvate | cytosol | 4.2.1.51, 4.2.1.91 | k141_157_95 | -